# Cardiolipin Biosynthesis CL(i-12:0/i-24:0/i-24:0/25:0) (SMP0495224)

Organism: Homo sapiens
Category: Metabolite Pathway / Metabolic

## Description
Cardiolipin (CL) is an important component of the inner mitochondrial membrane where it constitutes about 20% of the total lipid composition. It is essential for the optimal function of numerous enzymes that are involved in mitochondrial energy metabolism (Wikipedia). Cardiolipin biosynthesis occurs mainly in the mitochondria, but there also exists an alternative synthesis route for CDP-diacylglycerol that takes place in the endoplasmic reticulum. This second route may supplement this pathway. All membrane-localized enzymes are coloured dark green in the image. First, dihydroxyacetone phosphate (or glycerone phosphate) from glycolysis is used by the cytosolic enzyme glycerol-3-phosphate dehydrogenase [NAD(+)] to synthesize sn-glycerol 3-phosphate. Second, the mitochondrial outer membrane enzyme glycerol-3-phosphate acyltransferase esterifies an acyl-group to the sn-1 position of sn-glycerol 3-phosphate to form 1-acyl-sn-glycerol 3-phosphate (lysophosphatidic acid or LPA). Third, the enzyme 1-acyl-sn-glycerol-3-phosphate acyltransferase converts LPA into phosphatidic acid (PA or 1,2-diacyl-sn-glycerol 3-phosphate) by esterifying an acyl-group to the sn-2 position of the glycerol backbone. PA is then transferred to the inner mitochondrial membrane to continue cardiolipin synthesis. Fourth, magnesium-dependent phosphatidate cytidylyltransferase catalyzes the conversion of PA into CDP-diacylglycerol. Fifth, CDP-diacylglycerol--glycerol-3-phosphate 3-phosphatidyltransferase synthesizes phosphatidylglycerophosphate (PGP). Sixth, phosphatidylglycerophosphatase and protein-tyrosine phosphatase dephosphorylates PGP to form phosphatidylglycerol (PG). Last, cardiolipin synthase catalyzes the synthesis of cardiolipin by transferring a phosphatidyl group from a second CDP-diacylglycerol to PG. It requires a divalent metal cation cofactor.

## Reactions among these elements
1. Dihydroxyacetone phosphate + NADH => Glycerol 3-phosphate + NAD; catalysed by Glycerol-3-phosphate dehydrogenase [NAD(+)], cytoplasmic (GPD1)
2. Isododecanoyl-CoA + Glycerol 3-phosphate => Coenzyme A + LysoPA(i-12:0/0:0); catalysed by Glycerol-3-phosphate acyltransferase (GPAM)
3. LysoPA(i-12:0/0:0) + Isotetracosanoyl-CoA => PA(i-12:0/i-24:0) + Coenzyme A; catalysed by 1-Acyl-sn-glycerol-3-phosphate acyltransferase epsilon (AGPAT5)
4. Cytidine triphosphate + PA(i-12:0/i-24:0) => Pyrophosphate + CDP-DG(i-12:0/i-24:0); catalysed by Phosphatidate cytidylyltransferase 2 (CDS2)
5. CDP-DG(i-12:0/i-24:0) + Glycerol 3-phosphate => PGP(i-12:0/i-24:0) + Cytidine monophosphate; catalysed by CDP-diacylglycerol--glycerol-3-phosphate 3-phosphatidyltransferase, mitochondrial (PGS1)

## Proteins
Glycerol-3-phosphate dehydrogenase [NAD(+)], cytoplasmic (GPD1, P21695); 1-Acyl-sn-glycerol-3-phosphate acyltransferase epsilon (AGPAT5, Q9NUQ2); Phosphatidate cytidylyltransferase 2 (CDS2, O95674); CDP-diacylglycerol--glycerol-3-phosphate 3-phosphatidyltransferase, mitochondrial (PGS1, Q32NB8); Phosphatidylglycerophosphatase and protein-tyrosine phosphatase 1 (PTPMT1, Q8WUK0); Cardiolipin synthase (CRLS1, Q9UJA2); Glycerol-3-phosphate acyltransferase

## Genes in the diagram
GPAM

## Metabolites
CDP-DG(i-12:0/i-24:0); Coenzyme A; Cytidine monophosphate; Cytidine triphosphate; Dihydroxyacetone phosphate; Glycerol 3-phosphate; Hydrogen Ion; Isododecanoyl-CoA; Isotetracosanoyl-CoA; LysoPA(i-12:0/0:0); NAD; NADH; PA(i-12:0/i-24:0); PG(16:0/16:0); PGP(i-12:0/i-24:0); Phosphate; Pyrophosphate; Water

## References
PMID 16678169, PMID 21173190, PMID 22409430, PMID 18238778, PMID 24549054, PMID 7772607, PMID 14702039, PMID 17974005